Degradation of aromatic compounds - Meiothermus ruber DSM 1279
KEGG pathway mrb01220
Organism: Meiothermus ruber DSM 1279 (Prokaryotes > Bacteria > Deinococcota > Meiothermus)
Derived from the reference map by orthology, which does not show that the pathway is active here.
Class: Pathway map

Microorganisms are known to be capable of degrading diverse chemical substances including man-made chemicals in the environment that are mostly aromatic compounds. This diagram illustrates combination patterns of reaction modules for biodegradation of aromatic compounds, consisting of three main types of ring dihydroxylation modules, followed by meta- or ortho-cleavage modules, together with an optional preprocessing module for converting methyl group to carboxyl group on the aromatic ring.

## Homoprotocatechuate degradation, homoprotocatechuate => 2-oxohept-3-enedioate (module M00533, partly present)
Step 1: 3,4-Dihydroxyphenylacetate => 2-Hydroxy-5-carboxymethylmuconate semialdehyde. Reaction R03303. No gene is listed for this step.
Step 2: 2-Hydroxy-5-carboxymethylmuconate semialdehyde => 5-Carboxymethyl-2-hydroxymuconate. 2-Hydroxy-5-carboxymethylmuconate semialdehyde + NAD+ + H2O <=> 5-Carboxymethyl-2-hydroxymuconate + NADH + H+ (R04418, EC 1.2.1.60). Catalysed by 5-carboxymethyl-2-hydroxymuconic-semialdehyde dehydrogenase: Mrub_1333.
Step 3: 5-Carboxymethyl-2-hydroxymuconate => 5-Carboxy-2-oxohept-3-enedioate. Reaction R04379. No gene is listed for this step.
Step 4: 5-Carboxy-2-oxohept-3-enedioate => 2-Hydroxyhepta-2,4-dienedioate. 5-Carboxy-2-oxohept-3-enedioate <=> 2-Hydroxyhepta-2,4-dienedioate + CO2 (R04380, EC 4.1.1.68). Catalysed by 5-oxopent-3-ene-1,2,5-tricarboxylate decarboxylase / 2-hydroxyhepta-2,4-diene-1,7-dioate isomerase: Mrub_1334.
Step 5: 2-Hydroxyhepta-2,4-dienedioate => 2-Oxohept-3-enedioate. 2-Oxohept-3-enedioate <=> 2-Hydroxyhepta-2,4-dienedioate (R04134, EC 5.3.3.-). Catalysed by 5-oxopent-3-ene-1,2,5-tricarboxylate decarboxylase / 2-hydroxyhepta-2,4-diene-1,7-dioate isomerase: Mrub_1334.

## Further reactions
* Catechol => 2-Hydroxymuconate semialdehyde. Catechol + Oxygen <=> 2-Hydroxymuconate semialdehyde (R00816, EC 1.13.11.2). Catalysed by catechol 2,3-dioxygenase: Mrub_2547; catechol 2,3-dioxygenase: Mrub_1083.
* 4-Methylcatechol => 2-Hydroxy-5-methyl-cis,cis-muconic semialdehyde. 4-Methylcatechol + Oxygen <=> 2-Hydroxy-5-methyl-cis,cis-muconic semialdehyde (R05295, EC 1.13.11.2). Catalysed by catechol 2,3-dioxygenase: Mrub_2547; catechol 2,3-dioxygenase: Mrub_1083.
* trans-Cinnamate => cis-3-(3-Carboxyethenyl)-3,5-cyclohexadiene-1,2-diol. trans-Cinnamate + Oxygen + NADH + H+ <=> cis-3-(3-Carboxyethenyl)-3,5-cyclohexadiene-1,2-diol + NAD+ (R06783, EC 1.14.12.19). Catalysed by 3-phenylpropionate/trans-cinnamate dioxygenase ferredoxin component: Mrub_0780.
* 2-Oxo-2,3-dihydrofuran-5-acetate => 3-Oxoadipate. 2-Oxo-2,3-dihydrofuran-5-acetate + H2O <=> 3-Oxoadipate (R02991, EC 3.1.1.24). Catalysed by 3-oxoadipate enol-lactonase: Mrub_1673, Mrub_2691.
* 3,4-Dihydroxybenzoate => 3-Carboxy-cis,cis-muconate. 3,4-Dihydroxybenzoate + Oxygen <=> 3-Carboxy-cis,cis-muconate (R01631, EC 1.13.11.3). Catalysed by protocatechuate 3,4-dioxygenase, alpha subunit: Mrub_2694; protocatechuate 3,4-dioxygenase, beta subunit: Mrub_2693.
* 3-Carboxy-cis,cis-muconate => 2-Carboxy-2,5-dihydro-5-oxofuran-2-acetate. 2-Carboxy-2,5-dihydro-5-oxofuran-2-acetate <=> 3-Carboxy-cis,cis-muconate (R03307, EC 5.5.1.2). Catalysed by 3-carboxy-cis,cis-muconate cycloisomerase: Mrub_2695.
* 2-Carboxy-2,5-dihydro-5-oxofuran-2-acetate => 2-Oxo-2,3-dihydrofuran-5-acetate. 2-Carboxy-2,5-dihydro-5-oxofuran-2-acetate <=> 2-Oxo-2,3-dihydrofuran-5-acetate + CO2 (R03470, EC 4.1.1.44). Catalysed by 4-carboxymuconolactone decarboxylase: Mrub_2291, Mrub_2692.
* 4-Hydroxybenzoate => 3,4-Dihydroxybenzoate. 4-Hydroxybenzoate + Oxygen + NADPH + H+ <=> 3,4-Dihydroxybenzoate + NADP+ + H2O (R01298, EC 1.14.13.2). Catalysed by p-hydroxybenzoate 3-monooxygenase: Mrub_2682.
* 2,3-Dihydroxytoluene => 2-Hydroxy-6-keto-2,4-heptadienoate. 2,3-Dihydroxytoluene + Oxygen <=> 2-Hydroxy-6-keto-2,4-heptadienoate (R04089, EC 1.13.11.2). Catalysed by catechol 2,3-dioxygenase: Mrub_2547; catechol 2,3-dioxygenase: Mrub_1083.
* Phenol => 4-Hydroxybenzoate. 4-Hydroxybenzoate <=> Phenol + CO2 (R01238, EC 4.1.1.61). Catalysed by flavin prenyltransferase: Mrub_0451.
* 4-Hydroxyphenylacetate => 3,4-Dihydroxyphenylacetate. 4-Hydroxyphenylacetate + Oxygen + NADH + H+ <=> 3,4-Dihydroxyphenylacetate + NAD+ + H2O (R02698, EC 1.14.14.9). Catalysed by 4-hydroxyphenylacetate 3-monooxygenase: Mrub_1332; flavin reductase (NADH): Mrub_1331.
* 3-Vinylcatechol => 2-Hydroxy-6-oxoocta-2,4,7-trienoate. 3-Vinylcatechol + Oxygen <=> 2-Hydroxy-6-oxoocta-2,4,7-trienoate (R05404, EC 1.13.11.2). Catalysed by catechol 2,3-dioxygenase: Mrub_2547; catechol 2,3-dioxygenase: Mrub_1083.
* Phenylpropanoate => cis-3-(Carboxy-ethyl)-3,5-cyclo-hexadiene-1,2-diol. Phenylpropanoate + Oxygen + NADH + H+ <=> cis-3-(Carboxy-ethyl)-3,5-cyclo-hexadiene-1,2-diol + NAD+ (R06782, EC 1.14.12.19). Catalysed by 3-phenylpropionate/trans-cinnamate dioxygenase ferredoxin component: Mrub_0780.
